Path2Models BMID000000140777: genome-scale metabolic model of Mycobacterium bovis (strain ATCC BAA-935 / AF2122/97)
Generated automatically from KEGG and MetaCyc with the SuBliMinaL Toolbox for the Path2Models project (PMID 24180668). The file also holds 1176 placeholder transport steps without genes, one for each metabolite, which are not listed.

The model has 1105 reactions, 2295 metabolites and 793 genes. Metabolites by compartment: intracellular 1132, extracellular 1130, biomass 33.
The model assigns no subsystems; reactions are grouped by the KEGG pathway of their KEGG reaction, so a group may be only a fragment of its pathway. Arrows are two-way because the pipeline did not curate directions.

Subsystems (reactions, genes):
- Purine metabolism: 76, 67
- Fatty acid biosynthesis: 47, 15
- Porphyrin and chlorophyll metabolism: 45, 31
- Arginine and proline metabolism: 42, 42
- Pyrimidine metabolism: 41, 42
- Pyruvate metabolism: 40, 63
- Glycolysis / Gluconeogenesis: 39, 50
- Fatty acid degradation: 38, 58
- Cysteine and methionine metabolism: 31, 28
- Alanine, aspartate and glutamate metabolism: 30, 28
- Carbon fixation pathways in prokaryotes: 29, 84
- Phenylalanine, tyrosine and tryptophan biosynthesis: 29, 19
- Methane metabolism: 27, 40
- Glycine, serine and threonine metabolism: 27, 33
- Amino sugar and nucleotide sugar metabolism: 27, 26
- Valine, leucine and isoleucine degradation: 27, 67
- Citrate cycle (TCA cycle): 26, 39
- Starch and sucrose metabolism: 26, 26
- Fatty acid elongation: 25, 43
- Valine, leucine and isoleucine biosynthesis: 24, 14
- Reactions with no subsystem: 22, 63
- One carbon pool by folate: 22, 15
- Aminoacyl-tRNA biosynthesis: 22, 24
- Propanoate metabolism: 21, 57
- Tyrosine metabolism: 21, 47
- Folate biosynthesis: 21, 19
- Carbon fixation in photosynthetic organisms: 19, 17
- Pentose phosphate pathway: 19, 18
- Pantothenate and CoA biosynthesis: 19, 20
- Glyoxylate and dicarboxylate metabolism: 18, 37
- Butanoate metabolism: 18, 69
- Terpenoid backbone biosynthesis: 18, 27
- Nicotinate and nicotinamide metabolism: 18, 16
- Limonene and pinene degradation: 17, 65
- Glycerophospholipid metabolism: 16, 17
- Fructose and mannose metabolism: 15, 14
- Sulfur metabolism: 15, 14
- Nitrogen metabolism: 15, 20
- Lysine biosynthesis: 15, 13
- Peptidoglycan biosynthesis: 15, 11
- Glutathione metabolism: 14, 14
- Tryptophan metabolism: 14, 49
- Aminobenzoate degradation: 14, 74
- Histidine metabolism: 14, 45
- Galactose metabolism: 13, 13
- Phenylalanine metabolism: 13, 38
- Chlorocyclohexane and chlorobenzene degradation: 13, 6
- Biosynthesis of unsaturated fatty acids: 12, 13
- Ubiquinone and other terpenoid-quinone biosynthesis: 12, 10
- beta-Alanine metabolism: 12, 45
- Naphthalene degradation: 11, 10
- Riboflavin metabolism: 11, 9
- Biotin metabolism: 11, 17
- Cyanoamino acid metabolism: 10, 8
- Selenocompound metabolism: 10, 10
- Benzoate degradation: 9, 50
- Glycerolipid metabolism: 9, 12
- Geraniol degradation: 9, 54
- Thiamine metabolism: 9, 9
- Steroid degradation: 9, 11
- Inositol phosphate metabolism: 8, 6
- Lysine degradation: 8, 54
- Taurine and hypotaurine metabolism: 8, 12
- Bisphenol degradation: 8, 30
- Streptomycin biosynthesis: 8, 11
- Chloroalkane and chloroalkene degradation: 8, 14
- Vitamin B6 metabolism: 8, 5
- Polycyclic aromatic hydrocarbon degradation: 7, 45
- D-Glutamine and D-glutamate metabolism: 6, 10
- Lipopolysaccharide biosynthesis: 6, 4
- Pentose and glucuronate interconversions: 5, 10
- Ascorbate and aldarate metabolism: 5, 8
- C5-Branched dibasic acid metabolism: 5, 10
- Xylene degradation: 5, 4
- Caprolactam degradation: 5, 31
- Polyketide sugar unit biosynthesis: 4, 6
- Toluene degradation: 4, 3
- Lipoic acid metabolism: 4, 2
- Steroid hormone biosynthesis: 4, 2
- Phenylpropanoid biosynthesis: 4, 2
- Glucosinolate biosynthesis: 3, 2
- Isoquinoline alkaloid biosynthesis: 3, 3
- Dioxin degradation: 3, 4
- Tropane, piperidine and pyridine alkaloid biosynthesis: 3, 3
- D-Arginine and D-ornithine metabolism: 3, 1
- Ether lipid metabolism: 3, 3
- alpha-Linolenic acid metabolism: 3, 1
- Carotenoid biosynthesis: 3, 1
- Synthesis and degradation of ketone bodies: 2, 12
- Steroid biosynthesis: 2, 1
- Biosynthesis of siderophore group nonribosomal peptides: 2, 2
- Penicillin and cephalosporin biosynthesis: 2, 2
- Novobiocin biosynthesis: 2, 3
- Styrene degradation: 2, 5
- Fluorobenzoate degradation: 2, 2
- D-Alanine metabolism: 2, 2
- Nitrotoluene degradation: 2, 4
- Primary bile acid biosynthesis: 2, 2
- Retinol metabolism: 2, 5
- Atrazine degradation: 1, 3
- Betalain biosynthesis: 1, 1
- Benzoxazinoid biosynthesis: 1, 1
- Butirosin and neomycin biosynthesis: 1, 1
- Biosynthesis of vancomycin group antibiotics: 1, 3
- Tetracycline biosynthesis: 1, 3
- Aflatoxin biosynthesis: 1, 3
- Ethylbenzene degradation: 1, 11
- Arachidonic acid metabolism: 1, 2
- Linoleic acid metabolism: 1, 1
- Zeatin biosynthesis: 1, 1
- Caffeine metabolism: 1, 1
- DDT degradation: 1, 1
- Stilbenoid, diarylheptanoid and gingerol biosynthesis: 1, 18
- Biosynthesis of ansamycins: 1, 1

Biomass reaction BIOMASS_REACTION: glycine + L-tyrosine zwitterion + L-aspartate(1-) + L-lysinium(1+) + L-threonine zwitterion + L-isoleucine zwitterion + L-leucine zwitterion + L-valine zwitterion + L-argininium(1+) + L-asparagine zwitterion + glutamate(1-) + L-glutamine zwitterion + L-proline + L-histidine zwitterion + L-alanine zwitterion + L-serine + L-cysteine zwitterion + L-methionine zwitterion + L-phenylalanine + L-tryptophan zwitterion + AMP + GMP(3-) + CMP + UMP(2-) + dAMP + dGMP(2-) + dCMP(2-) + dTMP + glycogen + ATP => ADP + phosphate + biomass